1263758.3 (emmamglass/PATHGENN): Pyrimidine metabolism
Organism: Mycoplasmoides pneumoniae 51494
45 reactions and 18 genes.
The model file names no subsystems; reactions are grouped by the subsystem or pathway that their identifiers have in BiGG, VMH, KEGG or MetaCyc, so a group may be only a fragment of its pathway.
Identifiers like mpm:MPNA4760 are KEGG genes, often of other species, which seem to stand in for this genome's matching genes.

1. Cytidylate Kinase, EC 2.7.4.14, 2.7.4.25
   CMP + ATP + H+ <=> ADP + CDP  (cytosol)
   Genes: mpm:MPNA4760

2. 2'-Deoxycytidine diphosphate:oxidized-thioredoxin 2'-oxidoreductase, EC 1.17.4.1
   CDP + trdrd <=> dCDP + H2O + trdox  (cytosol)
   Genes: mpn:MPN324 or pzi:CWO85_01355 or mpn:MPN322

3. Cytidylate Kinase, EC 2.7.4.14, 2.7.4.25
   dCMP + ATP + H+ <=> ADP + dCDP  (cytosol)
   Genes: mpm:MPNA4760

4. dCTP:cytidine 5'-phosphotransferase, EC 2.7.1.48
   dCTP + Cytidine <=> CMP + H+ + dCDP  (cytosol)
   Genes: mpn:MPN561

5. dCTP:uridine 5'-phosphotransferase, EC 2.7.1.48
   Uridine + dCTP <=> H+ + UMP + dCDP  (cytosol)
   Genes: mpn:MPN561

6. Ump Kinase, EC 2.7.4.14, 2.7.4.22, 2.7.4.4
   UMP + ATP + H+ <=> ADP + UDP  (cytosol)
   Genes: mpm:MPNA4760 or mpm:MPNA6320

7. Rxnqt-4150, EC 3.1.3.5
   H2O + UMP => Phosphate + Uridine  (cytosol)
   Genes: upr:UP3_c0081

8. Cytidine Deaminase, EC 3.5.4.5
   Cytidine + H2O + H+ <=> Uridine + NH3  (cytosol)
   Genes: mpn:MPN065

9. ITP:uridine 5'-phosphotransferase, EC 2.7.1.48
   ITP + Uridine <=> H+ + IDP + UMP  (cytosol)
   Genes: mpn:MPN561

10. ITP:cytidine 5'-phosphotransferase, EC 2.7.1.48
   ITP + Cytidine <=> CMP + H+ + IDP  (cytosol)
   Genes: mpn:MPN561

11. dUTP:uridine 5'-phosphotransferase, EC 2.7.1.48
   dUTP + Uridine <=> H+ + UMP + dUDP  (cytosol)
   Genes: mpn:MPN561

12. dGTP:uridine 5'-phosphotransferase, EC 2.7.1.48
   dGTP + Uridine <=> H+ + UMP + dGDP  (cytosol)
   Genes: mpn:MPN561

13. GTP:uridine 5'-phosphotransferase, EC 2.7.1.48
   GTP + Uridine <=> GDP + H+ + UMP  (cytosol)
   Genes: mpn:MPN561

14. UTP:uridine 5'-phosphotransferase, EC 2.7.1.48
   UTP + Uridine <=> UDP + H+ + UMP  (cytosol)
   Genes: mpn:MPN561

15. dTTP:uridine 5'-phosphotransferase, EC 2.7.1.48
   Uridine + TTP <=> H+ + UMP + dTDP  (cytosol)
   Genes: mpn:MPN561

16. ATP:uridine 5'-phosphotransferase, EC 2.7.1.48
   ATP + Uridine <=> ADP + H+ + UMP  (cytosol)
   Genes: mpn:MPN561

17. dATP:uridine 5'-phosphotransferase, EC 2.7.1.48
   dATP + Uridine <=> H+ + UMP + dADP  (cytosol)
   Genes: mpn:MPN561

18. dATP:cytidine 5'-phosphotransferase, EC 2.7.1.48
   dATP + Cytidine <=> CMP + H+ + dADP  (cytosol)
   Genes: mpn:MPN561

19. Thymidylate Kinase, EC 2.7.4.12, 2.7.4.13, 2.7.4.9
   ATP + H+ + dTMP <=> dTDP + ADP  (cytosol)
   Genes: mpn:MPN006

20. dTTP:cytidine 5'-phosphotransferase, EC 2.7.1.48
   TTP + Cytidine <=> CMP + H+ + dTDP  (cytosol)
   Genes: mpn:MPN561

21. dGTP:cytidine 5'-phosphotransferase, EC 2.7.1.48
   dGTP + Cytidine <=> CMP + H+ + dGDP  (cytosol)
   Genes: mpn:MPN561

22. ATP:dUMP phosphotransferase, EC 2.7.4.4, 2.7.4.9
   ATP + H+ + dUMP <=> dUDP + ADP  (cytosol)
   Genes: mpn:MPN006

23. 2'-Deoxyuridine 5'-diphosphate:oxidized-thioredoxin, EC 1.17.4.1
   UDP + trdrd <=> trdox + H2O + dUDP  (cytosol)
   Genes: mpn:MPN324 or pzi:CWO85_01355 or mpn:MPN322

24. dUTP:cytidine 5'-phosphotransferase, EC 2.7.1.48
   dUTP + Cytidine <=> CMP + H+ + dUDP  (cytosol)
   Genes: mpn:MPN561

25. Thioredoxin Reductase (Nadph), EC 1.6.4.5, 1.8.1.9
   NADPH + H+ + trdox <=> NADP + trdrd  (cytosol)
   Genes: mpn:MPN240 or mkn:MKAN_27165

26. 2',3'-Cyclic UMP 3'-nucleotidohydrolase, EC 3.1.4.16
   2',3'-Cyclic UMP + H2O <=> 3'-UMP + H+  (cytosol)
   Genes: upr:UP3_c0081

27. 3'-nucleotidase (3'-UMP), EC 3.1.3.6
   H2O + 3'-UMP => Phosphate + Uridine  (cytosol)
   Genes: upr:UP3_c0081

28. Cytidine-5'-Monophosphate Phosphohydrolase, EC 3.1.3.5, 3.1.3.91
   H2O + CMP => Phosphate + Cytidine  (cytosol)
   Genes: upr:UP3_c0081

29. UTP:cytidine 5'-phosphotransferase, EC 2.7.1.48
   UTP + Cytidine <=> UDP + CMP + H+  (cytosol)
   Genes: mpn:MPN561

30. ATP:cytidine 5'-phosphotransferase, EC 2.7.1.-, 2.7.1.213, 2.7.1.48
   ATP + Cytidine <=> ADP + CMP + H+  (cytosol)
   Genes: mpn:MPN561

31. GTP:cytidine 5'-phosphotransferase, EC 2.7.1.-, 2.7.1.48
   GTP + Cytidine <=> GDP + CMP + H+  (cytosol)
   Genes: mpn:MPN561

32. 2',3'-Cyclic CMP 3'-nucleotidohydrolase, EC 3.1.4.16
   2',3'-Cyclic CMP + H2O <=> 3'-CMP + H+  (cytosol)
   Genes: upr:UP3_c0081

33. 3'-nucleotidase (3'-cMP), EC 3.1.3.6
   H2O + 3'-CMP => Phosphate + Cytidine  (cytosol)
   Genes: upr:UP3_c0081

34. CARBPSYN-RXN, EC 6.3.5.5
   H2CO3 + H2O + 2 ATP + L-Glutamine => 2 ADP + Phosphate + L-Glutamate + 2 H+ + Carbamoylphosphate  (cytosol)
   Genes: haxi:HAALTHF_04080n

35. ATP:thymidine 5'-phosphotransferase, EC 2.7.1.21
   Thymidine + ATP <=> dTMP + ADP + H+  (cytosol)
   Genes: mpm:MPNA0440

36. 5'-nucleotidase (dTMP), EC 3.1.3.35, 3.1.3.5
   H2O + dTMP => Phosphate + Thymidine  (cytosol)
   Genes: upr:UP3_c0081

37. Thymidine:Phosphate Deoxy-Alpha-D-Ribosyltransferase, EC 2.4.2.2, 2.4.2.4
   Phosphate + Thymidine <=> deoxyribose-1-phosphate + Thymine  (cytosol)
   Genes: mpn:MPN064

38. deoxyuridine:orthophosphate 2-deoxy-D-ribosyltransferase, EC 2.4.2.1, 2.4.2.23, 2.4.2.3
   Phosphate + Deoxyuridine <=> Uracil + deoxyribose-1-phosphate  (cytosol)
   Genes: mpn:MPN064 or mpn:MPN062

39. UMP diphosphorylase, EC 2.4.2.9
   Uracil + PRPP => PPi + H+ + UMP  (cytosol)
   Genes: mpn:MPN033

40. ATP:deoxyuridine 5'-phosphotransferase, EC 2.7.1.21
   Deoxyuridine + ATP <=> dUMP + ADP + H+  (cytosol)
   Genes: mpm:MPNA0440

41. 5'-Nucleotidase (Dump), EC 3.1.3.5
   H2O + dUMP => Phosphate + Deoxyuridine  (cytosol)
   Genes: upr:UP3_c0081

42. Deoxycytidine aminohydrolase, EC 3.5.4.14, 3.5.4.5
   Deoxycytidine + H2O + H+ <=> NH3 + Deoxyuridine  (cytosol)
   Genes: mpn:MPN065

43. 5,10-Methylenetetrahydrofolate:dUMP C-methyltransferase, EC 2.1.1.45
   5-10-Methylenetetrahydrofolate + dUMP => dTMP + Dihydrofolate  (cytosol)
   Genes: mpm:MPNA3200

44. ATP:deoxycitidine 5'-phosphotransferase, EC 2.7.1.145, 2.7.1.74
   ATP + Deoxycytidine <=> ADP + H+ + dCMP  (cytosol)
   Genes: mpm:MPNA3860

45. 5'-Nucleotidase (Dcmp), EC 3.1.3.-, 3.1.3.5
   H2O + dCMP => Phosphate + Deoxycytidine  (cytosol)
   Genes: upr:UP3_c0081